Path2Models BMID000000142275: Styrene degradation
Organism: Pyrococcus furiosus COM1
2 reactions and 1 gene.
The model assigns no subsystems; reactions are grouped by the KEGG pathway of their KEGG reaction, so a group may be only a fragment of its pathway. Arrows are two-way because the pipeline did not curate directions.

1. 2-phenylacetamide amidohydrolase, EC 3.5.1.4
   H(+) + H2O + 2-phenylacetamide <-> H(+) + NH4(+) + phenylacetate  (intracellular)
   Genes: PFC_RS04590

2. R05551, EC 3.5.1.4, 3.5.1.49
   H2O + acrylamide <-> acrylate + NH4(+)  (intracellular)
   Genes: PFC_RS04590